Steroid biosynthesis in an organism or community that the file does not name
Subsystem of FNEF8-bin_25_2 (celawson87/reverseEcology), a genome-scale metabolic model of an organism or community that the file does not name. It holds 3 reactions and 2 genes.
The model file names no subsystems; reactions are grouped by the subsystem or pathway that their identifiers have in BiGG, VMH, KEGG or MetaCyc, so a group may be only a fragment of its pathway.

1. rxn07312 (rxn07312_c), EC 2.1.1.41
   S-Adenosyl-L-methionine + Cycloartenol ⇌ S-Adenosyl-homocysteine + H+ + 24-Methylenecycloartanol  (cytosol)
   Genes: FNEF8-bin_25_2_._CDS_._8000

2. S-Adenosyl-L-methionine:zymosterol C-methyltransferase (rxn03063_c), EC 2.1.1.41
   S-Adenosyl-L-methionine + Zymosterol ⇌ S-Adenosyl-homocysteine + H+ + Fecosterol  (cytosol)
   Genes: FNEF8-bin_25_2_._CDS_._8000

3. (S)-2,3-Epoxysqualene mutase (cyclizing, lanosterol-forming) (rxn02290_c), EC 5.4.99.7
   Squalene 2,3-oxide ⇌ Lanosterol  (cytosol)
   Genes: FNEF8-bin_25_2_._CDS_._7578

Genes: FNEF8-bin_25_2_._CDS_._8000, FNEF8-bin_25_2_._CDS_._7578